Transport, extracellular in Escherichia coli str. K-12 substr. MG1655
Subsystem of model (cnapy-org/CNApy-projects), a genome-scale metabolic model of Escherichia coli str. K-12 substr. MG1655. It holds 17 reactions and 15 genes.
The model file names no subsystems; reactions are grouped by the subsystem or pathway that their identifiers have in BiGG, VMH, KEGG or MetaCyc, so a group may be only a fragment of its pathway.

reaction | equation | compartment | EC | gene rule | PMID
2 oxoglutarate reversible transport via symport | 2-Oxoglutarate [cytosol] + H+ [cytosol] -> 2-Oxoglutarate [extracellular space] + H+ [extracellular space] | several | - | kgtP [b2587] | -
Phosphate reversible transport via symport | H+ [extracellular space] + Phosphate [extracellular space] -> H+ [cytosol] + Phosphate [cytosol] | several | - | pitB [b2987] or pitA [b3493] | -
Acetaldehyde reversible transport | Acetaldehyde [cytosol] -> Acetaldehyde [extracellular space] | several | - | none (spontaneous) | -
Acetate reversible transport via proton symport | Acetate [cytosol] + H+ [cytosol] -> Acetate [extracellular space] + H+ [extracellular space] | several | - | - | -
CO2 transporter via diffusion | CO2 [extracellular space] <-> CO2 [cytosol] | several | - | none (spontaneous) | -
D lactate transport via proton symport | H+ [cytosol] + D-Lactate [cytosol] -> H+ [extracellular space] + D-Lactate [extracellular space] | several | - | glcA [b2975] or lldP [b3603] | -
Ethanol reversible transport via proton symport | Ethanol [cytosol] + H+ [cytosol] -> Ethanol [extracellular space] + H+ [extracellular space] | several | - | - | -
Formate transport via diffusion | Formate [cytosol] -> Formate [extracellular space] | several | - | focA [b0904] or focB [b2492] | -
Fructose transport via PEP:Pyr PTS (f6p generating) | D-Fructose [extracellular space] + Phosphoenolpyruvate [cytosol] -> D-Fructose 6-phosphate [cytosol] + Pyruvate [cytosol] | several | - | manX [b1817] and manY [b1818] and manZ [b1819] and ptsH [b2415] and ptsI [b2416] | - Closed in the default model.
Pyruvate transport in via proton symport | H+ [cytosol] + Pyruvate [cytosol] -> H+ [extracellular space] + Pyruvate [extracellular space] | several | - | - | -
Fumarate transport via proton symport (2 H) | Fumarate [extracellular space] + 2 H+ [extracellular space] -> Fumarate [cytosol] + 2 H+ [cytosol] | several | - | dctA [b3528] | - Closed in the default model.
H2O transport via diffusion | H2O [extracellular space] <-> H2O [cytosol] | several | - | aqpZ [b0875] (can also be spontaneous) | -
Malate transport via proton symport (2 H) | 2 H+ [extracellular space] + L-Malate [extracellular space] -> 2 H+ [cytosol] + L-Malate [cytosol] | several | - | dctA [b3528] | - Closed in the default model.
Ammonia reversible transport | Ammonium [extracellular space] -> Ammonium [cytosol] | several | - | amtB [b0451] (can also be spontaneous) | -
O2 transport  diffusion | O2 [extracellular space] -> O2 [cytosol] | several | - | none (spontaneous) | -
Succinate transport via proton symport (2 H) | 2 H+ [extracellular space] + Succinate [extracellular space] -> 2 H+ [cytosol] + Succinate [cytosol] | several | - | dctA [b3528] | -
Succinate transport out via proton antiport | H+ [extracellular space] + Succinate [cytosol] -> H+ [cytosol] + Succinate [extracellular space] | several | - | - | -

Genes: kgtP, pitB, pitA, dctA, glcA, lldP, focA, focB, manX, manY, manZ, ptsH, ptsI, aqpZ, amtB